One subsystem of EMBL GEMs Colibacter massiliensis Marseille P2911, a genome-scale metabolic model of Colibacter massiliensis Marseille P2911: 3 reactions and 2 genes.
The model file names no subsystems; reactions are grouped by the subsystem or pathway that their identifiers have in BiGG, VMH, KEGG or MetaCyc, so a group may be only a fragment of its pathway.

- Acetoacetate + Succinyl-CoA => Acetoacetyl-CoA + Succinate in the cytosol. 3-oxoacid CoA-transferase (Succinyl-CoA: acetoacetate) (EC 2.8.3.5), encoded by WP_075572360.1 or WP_075573199.1.
- Gamma-hydroxybutyrate + Succinyl-CoA <=> Succinate + 4-Hydroxybutanoyl-CoA in the cytosol. 3-oxoacid CoA-transferase (Succinyl-CoA: 4-hydroxybutanoate), encoded by WP_075573199.1.
- Vinylacetyl-CoA <=> Crotonoyl-CoA in the cytosol. Vinylacetyl-CoA Delta-isomerase (EC 5.3.3.3), no gene assigned.

Subsystem: Central Metabolism